A KEGG organism pathway
Organism: Microbacterium sp. SGAir0570 (Prokaryotes > Bacteria > Actinomycetota > Microbacterium)
Projected from a reference pathway through KEGG orthologs, so not all of it need apply to this organism.

[Reaction sequence 1]
1) Acetyl-CoA + Oxaloacetate <=> Citrate. Citrate + CoA <=> Acetyl-CoA + H2O + Oxaloacetate (R00351, EC 2.3.3.1, 2.3.3.5). Catalysed by citrate synthase: C1N74_08910; 2-methylcitrate synthase: C1N74_02375.
2) Citrate <=> Isocitrate. Citrate <=> cis-Aconitate + H2O (R01325, EC 4.2.1.3). Catalysed by aconitate hydratase: acnA (C1N74_06615). Then: Isocitrate <=> cis-Aconitate + H2O (R01900, EC 4.2.1.3). Catalysed by aconitate hydratase: acnA. Alternatively: Citrate <=> Isocitrate (R01324, EC 4.2.1.3). Catalysed by aconitate hydratase: acnA.
3) Isocitrate => 2-Oxoglutarate. Isocitrate + NADP+ <=> Oxalosuccinate + NADPH + H+ (R01899, EC 1.1.1.42). Catalysed by isocitrate dehydrogenase: C1N74_12660. Then: Oxalosuccinate <=> 2-Oxoglutarate + CO2 (R00268, EC 1.1.1.42). Catalysed by isocitrate dehydrogenase: C1N74_12660. Alternatively: Isocitrate + NADP+ <=> 2-Oxoglutarate + CO2 + NADPH + H+ (R00267, EC 1.1.1.42). Catalysed by isocitrate dehydrogenase: C1N74_12660.
4) 2-Oxoglutarate + Enzyme N6-(lipoyl)lysine => [Dihydrolipoyllysine-residue succinyltransferase] S-succinyldihydrolipoyllysine. 2-Oxoglutarate + Thiamin diphosphate <=> 3-Carboxy-1-hydroxypropyl-ThPP + CO2 (R00621, EC 1.2.4.2). Catalysed by multifunctional 2-oxoglutarate metabolism enzyme: kgd (C1N74_11880). Then: 3-Carboxy-1-hydroxypropyl-ThPP + Enzyme N6-(lipoyl)lysine <=> [Dihydrolipoyllysine-residue succinyltransferase] S-succinyldihydrolipoyllysine + Thiamin diphosphate (R03316, EC 1.2.4.2). Catalysed by multifunctional 2-oxoglutarate metabolism enzyme: kgd. Alternatively: 2-Oxoglutarate + Enzyme N6-(lipoyl)lysine <=> [Dihydrolipoyllysine-residue succinyltransferase] S-succinyldihydrolipoyllysine + CO2 (R01700, EC 1.2.4.2). Catalysed by multifunctional 2-oxoglutarate metabolism enzyme: kgd.
5) [Dihydrolipoyllysine-residue succinyltransferase] S-succinyldihydrolipoyllysine <=> Succinyl-CoA + Enzyme N6-(dihydrolipoyl)lysine. Succinyl-CoA + Enzyme N6-(dihydrolipoyl)lysine <=> CoA + [Dihydrolipoyllysine-residue succinyltransferase] S-succinyldihydrolipoyllysine (R02570, EC 2.3.1.61). Catalysed by multifunctional 2-oxoglutarate metabolism enzyme: kgd.
6) Enzyme N6-(dihydrolipoyl)lysine <=> Enzyme N6-(lipoyl)lysine. Enzyme N6-(dihydrolipoyl)lysine + NAD+ <=> Enzyme N6-(lipoyl)lysine + NADH + H+ (R07618, EC 1.8.1.4). Catalysed by dihydrolipoyl dehydrogenase: lpdA (C1N74_05690), lpdA (C1N74_06530).
7) Succinyl-CoA <=> Succinate. ATP + Succinate + CoA <=> ADP + Orthophosphate + Succinyl-CoA (R00405, EC 6.2.1.5). Catalysed by succinyl-CoA synthetase alpha subunit: C1N74_12780; succinyl-CoA synthetase beta subunit: C1N74_12785.
8) Succinate <=> Fumarate. Quinone + Succinate <=> Hydroquinone + Fumarate (R02164, EC 1.3.5.1). Catalysed by succinate dehydrogenase flavoprotein subunit: C1N74_12410; succinate dehydrogenase iron-sulfur subunit: C1N74_12415; succinate dehydrogenase cytochrome b subunit: sdhC (C1N74_12400); succinate dehydrogenase membrane anchor subunit: C1N74_12405.
9) Fumarate <=> (S)-Malate. (S)-Malate <=> Fumarate + H2O (R01082, EC 4.2.1.2). Catalysed by fumarate hydratase, class II: aspA (C1N74_09175).
10) (S)-Malate => Oxaloacetate. (S)-Malate + NAD+ <=> Oxaloacetate + NADH + H+ (R00342, EC 1.1.1.37). Catalysed by malate dehydrogenase: C1N74_01395. Alternatively: (S)-Malate + Quinone <=> Oxaloacetate + Hydroquinone (R00361, EC 1.1.5.4). Catalysed by malate dehydrogenase (quinone): C1N74_11090.

[Reaction sequence 2]
1) Pyruvate + Thiamin diphosphate => 2-(alpha-Hydroxyethyl)thiamine diphosphate. Pyruvate + Thiamin diphosphate <=> 2-(alpha-Hydroxyethyl)thiamine diphosphate + CO2 (R00014, EC 1.2.4.1). Catalysed by pyruvate dehydrogenase E1 component: aceE (C1N74_06355).
2) 2-(alpha-Hydroxyethyl)thiamine diphosphate + Enzyme N6-(lipoyl)lysine <=> [Dihydrolipoyllysine-residue acetyltransferase] S-acetyldihydrolipoyllysine + Thiamin diphosphate (R03270, EC 1.2.4.1). Catalysed by pyruvate dehydrogenase E1 component: aceE.
3) [Dihydrolipoyllysine-residue acetyltransferase] S-acetyldihydrolipoyllysine <=> Acetyl-CoA + Enzyme N6-(dihydrolipoyl)lysine. Acetyl-CoA + Enzyme N6-(dihydrolipoyl)lysine <=> CoA + [Dihydrolipoyllysine-residue acetyltransferase] S-acetyldihydrolipoyllysine (R02569, EC 2.3.1.12). Catalysed by pyruvate dehydrogenase E2 component (dihydrolipoyllysine-residue acetyltransferase): sucB (C1N74_06525).
* Alternative to steps 1-3: Pyruvate => Acetyl-CoA. Pyruvate + CoA + NAD+ <=> Acetyl-CoA + CO2 + NADH + H+ (R00209, EC 1.2.1.104). Catalysed by pyruvate dehydrogenase E1 component: aceE; dihydrolipoyl dehydrogenase: lpdA; pyruvate dehydrogenase E2 component (dihydrolipoyllysine-residue acetyltransferase): sucB.
4) Enzyme N6-(dihydrolipoyl)lysine <=> Enzyme N6-(lipoyl)lysine. Reaction R07618 (lpdA), as in step 6 of reaction sequence 1.

[Further reactions]
* Oxaloacetate => Phosphoenolpyruvate. GTP + Oxaloacetate <=> GDP + Phosphoenolpyruvate + CO2 (R00431, EC 4.1.1.32). Catalysed by phosphoenolpyruvate carboxykinase (GTP): C1N74_12555.
* Oxaloacetate => Phosphoenolpyruvate. ITP + Oxaloacetate <=> IDP + Phosphoenolpyruvate + CO2 (R00726, EC 4.1.1.32). Catalysed by phosphoenolpyruvate carboxykinase (GTP): C1N74_12555.
* Pyruvate => Oxaloacetate. ATP + Pyruvate + HCO3- <=> ADP + Orthophosphate + Oxaloacetate (R00344, EC 6.4.1.1). Catalysed by pyruvate carboxylase: C1N74_05720.

[Compounds on the reference map, across all species]
Pyruvate; Acetyl-CoA; 2-Oxoglutarate; Oxaloacetate; Succinate; Thiamin diphosphate; Phosphoenolpyruvate; Succinyl-CoA; Fumarate; (S)-Malate; Citrate; Isocitrate; cis-Aconitate; 2-(alpha-Hydroxyethyl)thiamine diphosphate; Oxalosuccinate; 3-Carboxy-1-hydroxypropyl-ThPP; Enzyme N6-(lipoyl)lysine; Enzyme N6-(dihydrolipoyl)lysine; [Dihydrolipoyllysine-residue succinyltransferase] S-succinyldihydrolipoyllysine; [Dihydrolipoyllysine-residue acetyltransferase] S-acetyldihydrolipoyllysine

Name of this pathway: Citrate cycle (TCA cycle) - Microbacterium sp. SGAir0570
KEGG pathway mics00020
Class: Metabolism > Carbohydrate metabolism

The citrate cycle (TCA cycle, Krebs cycle) is an important aerobic pathway for the final steps of the oxidation of carbohydrates and fatty acids. The cycle starts with acetyl-CoA, the activated form of acetate, derived from glycolysis and pyruvate oxidation for carbohydrates and from beta oxidation of fatty acids. The two-carbon acetyl group in acetyl-CoA is transferred to the four-carbon compound of oxaloacetate to form the six-carbon compound of citrate. In a series of reactions two carbons in citrate are oxidized to CO2 and the reaction pathway supplies NADH for use in the oxidative phosphorylation and other metabolic processes. The pathway also supplies important precursor metabolites including 2-oxoglutarate. At the end of the cycle the remaining four-carbon part is transformed back to oxaloacetate. According to the genome sequence data, many organisms seem to lack genes for the full cycle, but contain genes for specific segments.

[Modules complete in this genome]
* Citrate cycle, first carbon oxidation, oxaloacetate => 2-oxoglutarate (M00010)
* Citrate cycle, second carbon oxidation, 2-oxoglutarate => oxaloacetate (M00011)
* Gluconeogenesis, oxaloacetate => fructose-6P (M00003)
* Citrate cycle (TCA cycle, Krebs cycle) (M00009)
* Pyruvate oxidation, pyruvate => acetyl-CoA (M00307)
* Methylcitrate cycle (M00982)

[Related pathways]
* Glycolysis / Gluconeogenesis; Ascorbate and aldarate metabolism; Fatty acid biosynthesis; Fatty acid degradation; Oxidative phosphorylation; Arginine biosynthesis; Alanine, aspartate and glutamate metabolism; Valine, leucine and isoleucine degradation; Tyrosine metabolism; D-Amino acid metabolism; Glyoxylate and dicarboxylate metabolism
